One subsystem of Enterobacter-Hormaechei (paromita98/RECONSTRUCTION-OF-GENOME-SCALE-METABOLIC-MODEL), a genome-scale metabolic model of Enterobacter hormaechei: 4 reactions and 4 genes.

1. O3-acetyl-L-serine:hydrogen-sulfide 2-amino-2-carboxyethyltransferase, EC 2.5.1.47
   O-Acetyl-L-serine + H2S -> Acetate + L-Cysteine  (cytosol)
   Genes: NZ_CP035385_1_3371141_3372076 or NZ_CP035385_1_3376790_3376305

2. 3-Phospho-D-glycerate:NAD+ 2-oxidoreductase, EC 1.1.1.95
   3-Phosphoglycerate + NAD <-> H+ + NADH + 3-Phosphonooxypyruvate  (cytosol)
   Genes: NZ_CP035385_1_3855598_3854369

3. 3-Phosphoserine:2-oxoglutarate aminotransferase, EC 2.6.1.52
   2-Oxoglutarate + phosphoserine <-> L-Glutamate + 3-Phosphonooxypyruvate  (cytosol)
   Genes: NZ_CP035385_1_1554752_1555837

4. O-Phospho-4-hydroxy-L-threonine:2-oxoglutarate aminotransferase, EC 2.6.1.52
   2-Oxoglutarate + 4-(Phosphonooxy)-threonine <-> L-Glutamate + 2-Oxo-3-hydroxy-4-phosphobutanoate  (cytosol)
   Genes: NZ_CP035385_1_1554752_1555837

Subsystem: L-cysteine biosynthesis IX (Trichomonas vaginalis)